Ascorbate and aldarate metabolism in Escherichia coli KTE77
Subsystem of AGORA2 Escherichia coli KTE77, a genome-scale metabolic model of Escherichia coli KTE77, version 2.01. It holds 7 reactions and 13 genes.

1. 2-Dehydro-3-deoxy-L-arabinonate hydro-lyase, EC 4.2.1.43
   2-Dehydro-3-deoxy-L-pentonate -> 2,5-Dioxopentanoate + H2O  (cytosol)
   Genes: A1UQ_RS09685 or WP_000048181.1

2. L-ascorbate 6-phosphate lactonase, EC 3.1.1.-
   L-ascorbate-6-phosphate + H2O -> 3-keto-L-gulonate-6-phosphate + H+  (cytosol)
   Genes: A1UQ_RS20955

3. galactarate dehydratase, EC 4.2.1.42
   D-Galactarate -> 5-Dehydro-4-deoxy-D-glucarate + H2O  (cytosol)
   Genes: (A1UQ_RS04270 or WP_001273753.1) or (WP_000699430.1 or A1UQ_RS01060 or A1UQ_RS09800 or WP_001564958.1 or A1UQ_RS09750)

4. 5-dehydro-4-deoxyglucarate aldolase, EC 4.1.2.20
   5-Dehydro-4-deoxy-D-glucarate -> 2-Hydroxy-3-oxopropanoate + Pyruvate  (cytosol)
   Genes: A1UQ_RS04280

5. 2-dehydro-3-deoxyglucarate aldolase (EC 4.1.2.20)
   2-Hydroxy-3-oxopropanoate + Pyruvate <-> 2-Dehydro-3-deoxy-D-glucarate  (cytosol)
   Genes: A1UQ_RS04280

6. glucarate dehydratase, EC 4.2.1.40
   D-glucarate(2-) -> 5-Dehydro-4-deoxy-D-glucarate + H2O  (cytosol)
   Genes: A1UQ_RS05990 or WP_000098255.1

7. D-glucarate hydro-lyase, EC 4.2.1.40
   D-glucarate(2-) -> 2-Dehydro-3-deoxy-D-glucarate + H2O  (cytosol)
   Genes: A1UQ_RS05990 or WP_000098255.1